Pathway: Citrate cycle (TCA cycle) - Mycoplasma capricolum subsp. capripneumoniae ILRI181
KEGG pathway mcar00020
Organism: Mycoplasma capricolum subsp. capripneumoniae ILRI181 (Prokaryotes > Bacteria > Mycoplasmatota > Mycoplasma)
Projected from a reference pathway through KEGG orthologs, so not all of it need apply to this organism.
Class: Metabolism > Carbohydrate metabolism

The citrate cycle (TCA cycle, Krebs cycle) is an important aerobic pathway for the final steps of the oxidation of carbohydrates and fatty acids. The cycle starts with acetyl-CoA, the activated form of acetate, derived from glycolysis and pyruvate oxidation for carbohydrates and from beta oxidation of fatty acids. The two-carbon acetyl group in acetyl-CoA is transferred to the four-carbon compound of oxaloacetate to form the six-carbon compound of citrate. In a series of reactions two carbons in citrate are oxidized to CO2 and the reaction pathway supplies NADH for use in the oxidative phosphorylation and other metabolic processes. The pathway also supplies important precursor metabolites including 2-oxoglutarate. At the end of the cycle the remaining four-carbon part is transformed back to oxaloacetate. According to the genome sequence data, many organisms seem to lack genes for the full cycle, but contain genes for specific segments.

Pyruvate oxidation, pyruvate => acetyl-CoA (module M00307, complete in this genome):
Step 1: Pyruvate + Thiamin diphosphate => 2-(alpha-Hydroxyethyl)thiamine diphosphate. Pyruvate + Thiamin diphosphate <=> 2-(alpha-Hydroxyethyl)thiamine diphosphate + CO2 (R00014, EC 1.2.4.1). Catalysed by pyruvate dehydrogenase E1 component subunit alpha: pdhA (MCCPILRI181_00279); pyruvate dehydrogenase E1 component subunit beta: pdhB (MCCPILRI181_00280).
Step 2: 2-(alpha-Hydroxyethyl)thiamine diphosphate + Enzyme N6-(lipoyl)lysine <=> [Dihydrolipoyllysine-residue acetyltransferase] S-acetyldihydrolipoyllysine + Thiamin diphosphate (R03270, EC 1.2.4.1). Catalysed by pyruvate dehydrogenase E1 component subunit alpha: pdhA; pyruvate dehydrogenase E1 component subunit beta: pdhB.
Step 3: [Dihydrolipoyllysine-residue acetyltransferase] S-acetyldihydrolipoyllysine <=> Acetyl-CoA + Enzyme N6-(dihydrolipoyl)lysine. Acetyl-CoA + Enzyme N6-(dihydrolipoyl)lysine <=> CoA + [Dihydrolipoyllysine-residue acetyltransferase] S-acetyldihydrolipoyllysine (R02569, EC 2.3.1.12). Catalysed by pyruvate dehydrogenase E2 component (dihydrolipoyllysine-residue acetyltransferase): pdhC (MCCPILRI181_00281).
  Alternative to steps 1-3: Pyruvate => Acetyl-CoA. Pyruvate + CoA + NAD+ <=> Acetyl-CoA + CO2 + NADH + H+ (R00209, EC 1.2.1.104). Catalysed by pyruvate dehydrogenase E1 component subunit alpha: pdhA; pyruvate dehydrogenase E1 component subunit beta: pdhB; dihydrolipoyl dehydrogenase: lpd (MCCPILRI181_00515), pdhD (MCCPILRI181_00282); pyruvate dehydrogenase E2 component (dihydrolipoyllysine-residue acetyltransferase): pdhC.
Step 4: Enzyme N6-(dihydrolipoyl)lysine <=> Enzyme N6-(lipoyl)lysine. Enzyme N6-(dihydrolipoyl)lysine + NAD+ <=> Enzyme N6-(lipoyl)lysine + NADH + H+ (R07618, EC 1.8.1.4). Catalysed by dihydrolipoyl dehydrogenase: lpd, pdhD.

Modules complete in this genome:
  Pyruvate oxidation, pyruvate => acetyl-CoA (M00307)
